BmicrotiRI (maureencarey/paradigm): Lysine metabolism
Organism: an organism or community that the file does not name
3 reactions and 3 genes.
The model file names no subsystems; reactions are grouped by the subsystem or pathway that their identifiers have in BiGG, VMH, KEGG or MetaCyc, so a group may be only a fragment of its pathway.

- ATP + CoA + Glutarate => ADP + Glutaryl-CoA mitochondria + Phosphate in the cytosol. Glutaryl-CoA synthetase (EC 6.2.1.6), encoded by BmR1_04g06060-t32_1-p1.
- 2 Oxoadipate + H+ + Lipoamide => S-Glutaryldihydrolipoamide + CO2 in the cytosol. 2 Oxoadipatelipoamde 2 oxidoreductase decarboxylating and acceptor succinylating (EC 1.2.4.2), encoded by BMR1_02g00730-t32_1-p1.
- S-Glutaryldihydrolipoamide + CoA => Dihydrolipoamide + Glutaryl-CoA mitochondria in the cytosol. Glutaryl CoAdihydrolipoamide S succinyltransferase (EC 2.3.1.61), encoded by BMR1_02g02045-t32_1-p1.

Genes: BMR1_02g02045-t32_1-p1, BmR1_04g06060-t32_1-p1, BMR1_02g00730-t32_1-p1